Escherichia_coli_Nissle_1917_SEED_model (chan-csu/modelEcnLggExoMetabolomes): Alanine and Aspartate Metabolism
Organism: Escherichia coli Nissle 1917
10 reactions and 14 genes.
The model file names no subsystems; reactions are grouped by the subsystem or pathway that their identifiers have in BiGG, VMH, KEGG or MetaCyc, so a group may be only a fragment of its pathway.

- L-Alanine <-> D-Alanine in the cytosol. Alanine racemase (EC 5.1.1.1), encoded by ECOLIN_RS07190 or ECOLIN_RS23405. KEGG R00401; MetaNetX MNXR95693. PROTEIN_ASSOCIATION:(ECOLIN_RS07190 or ECOLIN_RS23405)
- D-Alanine + H2O + FAD -> Pyruvate + Ammonium + FADH2 in the cytosol. D-Amino acid dehydrogenase (EC 1.4.99.1), encoded by ECOLIN_RS07185. MetaNetX MNXR97073. PROTEIN_ASSOCIATION:ECOLIN_RS07185
- 2-Oxoglutarate + L-Alanine <-> Pyruvate + L-Glutamate in the cytosol. L-alanine transaminase (EC 2.6.1.2), encoded by ECOLIN_RS13295 or ECOLIN_RS13690. KEGG R00258; MetaNetX MNXR95698. PROTEIN_ASSOCIATION:(ECOLIN_RS13295 or ECOLIN_RS13690)
- 2-Oxoglutarate + L-Aspartate <-> L-Glutamate + Oxaloacetate in the cytosol. Aspartate transaminase (EC 2.6.1.1), encoded by ECOLIN_RS04910 or ECOLIN_RS23420. KEGG R00355; MetaNetX MNXR96079. PROTEIN_ASSOCIATION:(ECOLIN_RS04910 or ECOLIN_RS23420)
- H2O + L-Asparagine -> L-Aspartate + Ammonium in the periplasm. L-asparaginase (EC 3.5.1.1, 3.5.1.38, 3.5.5.4), encoded by ECOLIN_RS16445. KEGG R00485; MetaNetX MNXR96056. PROTEIN_ASSOCIATION:ECOLIN_RS16445
- H2O + N-acetyl-L-aspartate <-> Acetate + L-Aspartate in the cytosol. Aspartoacylase (EC 3.5.1.15), encoded by ECOLIN_RS09725.
- L-Aspartate -> Ammonium + Fumarate in the cytosol. L-aspartase (EC 4.3.1.1), encoded by ECOLIN_RS24045. KEGG R00490; MetaNetX MNXR96099. PROTEIN_ASSOCIATION:ECOLIN_RS24045
- ATP + L-Aspartate + Ammonium -> H+ + Diphosphate + AMP + L-Asparagine in the cytosol. Asparagine synthetase (EC 6.3.1.1, 6.3.5.4), encoded by ECOLIN_RS21530 or ECOLIN_RS03600. KEGG R00483; MetaNetX MNXR96060. PROTEIN_ASSOCIATION:(ECOLIN_RS21530 or ECOLIN_RS03600)
- H2O + L-Asparagine -> L-Aspartate + Ammonium in the cytosol. L-asparaginase (EC 3.5.1.1, 3.5.1.38, 3.5.5.4), encoded by ECOLIN_RS09860 or ECOLIN_RS04405. KEGG R00485; MetaNetX MNXR96056. PROTEIN_ASSOCIATION:(ECOLIN_RS09860 or ECOLIN_RS04405)
- H2O + ATP + L-Aspartate + L-Glutamine -> H+ + L-Glutamate + Diphosphate + AMP + L-Asparagine in the cytosol. Asparagine synthase (glutamine-hydrolysing) (EC 6.3.5.4), encoded by ECOLIN_RS03600. KEGG R00578; MetaNetX MNXR96059. PROTEIN_ASSOCIATION:ECOLIN_RS03600